One subsystem of Path2Models BMID000000142609, a genome-scale metabolic model of Staphylococcus aureus subsp. aureus 71193: 21 reactions and 12 genes.
The model assigns no subsystems; reactions are grouped by the KEGG pathway of their KEGG reaction, so a group may be only a fragment of its pathway. Arrows are two-way because the pipeline did not curate directions.

reaction | equation | compartment | EC | gene rule | PMID
5,10-Methylenetetrahydrofolate:dUMP C-methyltransferase | (6R)-5,10-methylenetetrahydrofolate + dUMP <-> dTMP + dihydrofolate(2-) | intracellular | 2.1.1.45 | ST398NM01_1428 | -
5,6,7,8-tetrahydrofolate:NAD+ oxidoreductase | H(+) + NADH(2-) + dihydrofolate(2-) <-> (6S)-5,6,7,8-tetrahydrofolate + NAD(+) | intracellular | 1.5.1.3 | ST398NM01_1427 | -
dihydrofolate:NAD+ oxidoreductase | H(+) + NADH(2-) + folate <-> dihydrofolate(2-) + NAD(+) | intracellular | 1.5.1.3 | ST398NM01_1427 | -
5,6,7,8-tetrahydrofolate:NADP+ oxidoreductase | H(+) + dihydrofolate(2-) + NADPH <-> NADP(+) + (6S)-5,6,7,8-tetrahydrofolate | intracellular | 1.5.1.3 | ST398NM01_1427 | -
dihydrofolate:NADP+ oxidoreductase | H(+) + NADPH + folate <-> dihydrofolate(2-) + NADP(+) | intracellular | 1.5.1.3 | ST398NM01_1427 | -
5,10-methylenetetrahydrofolate:NADP+ oxidoreductase | (6R)-5,10-methylenetetrahydrofolate + NADP(+) <-> (6R)-5,10-methenyltetrahydrofolate + NADPH | intracellular | 1.5.1.5 | ST398NM01_1061 | -
R04326 | H2O + N(1)-(5-phospho-D-ribosyl)glycinamide(1-) + (6R)-5,10-methenyltetrahydrofolate <-> 2 H(+) + N(2)-formyl-N(1)-(5-phospho-D-ribosyl)glycinamide(2-) + (6S)-5,6,7,8-tetrahydrofolate | intracellular | 2.1.2.2 | ST398NM01_1070 | -
10-Formyltetrahydrofolate:5'-phosphoribosylglycinamide formyltransferase | H(+) + N(2)-formyl-N(1)-(5-phospho-D-ribosyl)glycinamide(2-) + (6S)-5,6,7,8-tetrahydrofolate <-> 10-formyltetrahydrofolate(2-) + N(1)-(5-phospho-D-ribosyl)glycinamide(1-) | intracellular | 2.1.2.2 | ST398NM01_1070 or ST398NM01_1071 or ST398NM01_1784 | -
10-Formyltetrahydrofolate:5'-phosphoribosyl-5-amino-4-imidazolecarboxamide formyltransferase | 10-formyltetrahydrofolate(2-) + 5-amino-1-(5-phospho-D-ribosyl)imidazole-4-carboxamide(2-) <-> 5-formamido-1-(5-phospho-D-ribosyl)imidazole-4-carboxamide(2-) + (6S)-5,6,7,8-tetrahydrofolate | intracellular | 2.1.2.3 | ST398NM01_1071 or ST398NM01_1070 or ST398NM01_1784 | -
5,10-Methylenetetrahydrofolate:glycine hydroxymethyltransferase | (6R)-5,10-methylenetetrahydrofolate + H2O + glycine <-> L-serine + (6S)-5,6,7,8-tetrahydrofolate | intracellular | 2.1.2.1 | ST398NM01_2155 or ST398NM01_1602 | -
S-aminomethyldihydrolipoylprotein:(6S)-tetrahydrofolate aminomethyltransferase (ammonia-forming) | NH4(+) + dihydrolipoylprotein + (6R)-5,10-methylenetetrahydrofolate <-> (6S)-5,6,7,8-tetrahydrofolate + S(8)-aminomethyldihydrolipoylprotein | intracellular | 2.1.2.10 | ST398NM01_1602 or ST398NM01_2155 | -
10-Formyltetrahydrofolate:L-methionyl-tRNA N-formyltransferase | (6S)-5,6,7,8-tetrahydrofolate + N-formylmethionyl-tRNA(fMet) <-> 10-formyltetrahydrofolate(2-) + Met-tRNA(Met) | intracellular | 2.1.2.9 | ST398NM01_1215 | -
5,10-Methenyltetrahydrofolate 5-hydrolase (decyclizing) | H2O + (6R)-5,10-methenyltetrahydrofolate <-> H(+) + 10-formyltetrahydrofolate(2-) | intracellular | 3.5.4.9, 6.3.4.3 | ST398NM01_1061 | -
Formate:tetrahydrofolate ligase (ADP-forming) | ATP + formate + (6S)-5,6,7,8-tetrahydrofolate <-> 10-formyltetrahydrofolate(2-) + ADP + phosphate | intracellular | 3.5.4.9, 6.3.4.3 | ST398NM01_1784 or ST398NM01_1070 or ST398NM01_1071 | -
5,6,7,8-tetrahydrofolate:NAD+ oxidoreductase | 2 H(+) + 2 NADH(2-) + folate <-> (6S)-5,6,7,8-tetrahydrofolate + 2 NAD(+) | intracellular | 1.5.1.3 | ST398NM01_1427 | -
5,10-methylenetetrahydrofolate:NAD+ oxidoreductase | (6R)-5,10-methylenetetrahydrofolate + NAD(+) <-> NADH(2-) + (6R)-5,10-methenyltetrahydrofolate | intracellular | 1.5.1.15, 1.5.1.5 | ST398NM01_1061 | -
S-Aminomethyldihydrolipoylprotein:(6S)-tetrahydrofolate aminomethyltransferase (ammonia-forming) | H2O + (6R)-5,10-methenyltetrahydrofolate <-> H(+) + 5-Formyltetrahydrofolate | intracellular | 2.1.2.10 | ST398NM01_1602 | -
5,6,7,8-tetrahydrofolate:NADP+ oxidoreductase | 2 H(+) + 2 NADPH + folate <-> 2 NADP(+) + (6S)-5,6,7,8-tetrahydrofolate | intracellular | 1.5.1.3 | ST398NM01_1427 | -
5-Formiminotetrahydrofolate:L-glutamate N-formiminotransferase | L-glutamate + 5-formimidoyltetrahydrofolate(2-) <-> N-formimidoyl-L-glutamate(1-) + (6S)-5,6,7,8-tetrahydrofolate | intracellular | 2.1.2.5, 4.3.1.4 | ST398NM01_2385 | -
5-Methyltetrahydrofolate:L-homocysteine S-methyltransferase | L-methionine zwitterion + (6S)-5,6,7,8-tetrahydrofolate <-> homocysteine zwitterion + 5-methyltetrahydrofolate(2-) | intracellular | 2.1.1.13, 2.1.1.14 | ST398NM01_0436 or ST398NM01_0437 | -
5,10-Methylenetetrahydrofolate:D-alanine 2-hydroxymethyltransferase | D-alanine zwitterion + (6R)-5,10-methylenetetrahydrofolate + H2O <-> 2-methylserine zwitterion + (6S)-5,6,7,8-tetrahydrofolate | intracellular | 2.1.2.7 | ST398NM01_1602 or ST398NM01_2155 | -

Subsystem: One carbon pool by folate